A KEGG organism pathway
Organism: Yersinia pseudotuberculosis IP 32953 (serotype I) (Prokaryotes > Bacteria > Enterobacteria > Yersinia)
The steps and any description are KEGG's general ones. This genome's genes are matched to them by orthology.

## Interactions and regulation (reference wiring, genes placed by orthology)
Key: -> activation, -| inhibition, => induced expression, =| repressed expression, --- binding, -+- dissociation, ..> indirect effect, -/- lost interaction, ... state change.
Sulfate/Thiosulfate is linked to the complex of cysA + cysW + cysT + cysP (relation type not given)
Orthophosphate is linked to the complex of pstb/pstB + pstA + pstC + pstS (relation type not given)
L-Lysine/L-Arginine/L-Ornithine is linked to the complex of hisQ + hisM + hisP (relation type not given)
L-Glutamine is linked to the complex of glnQ + glnP + glnH (relation type not given)
Orthophosphoric monoester is linked to the complex of phnC + phnE1/phnE2 + phnD (relation type not given)
L-Histidine is linked to the complex of hisP + hisQ + hisM + hisJ (relation type not given)
Taurine is linked to the complex of tauB + tauC + tauA (relation type not given)
Alkanesulfonate is linked to the complex of ssuB + ssuC + ssuA (relation type not given)
L-Arginine is linked to the complex of artP + artQ + artM + artI + artJ (relation type not given)
L-Glutamate/L-Aspartate is linked to the complex of gltL + gltJ + gltK + ybeJ (relation type not given)
Thiamine is linked to the complex of thiQ + thiP + tbpA (relation type not given)
Fe3+ is linked to the complex of sfuC/YPTB2770 [afuC] + sfuB/YPTB2771 [afuB] + sfuA/YPTB2772 [afuA] (relation type not given)
Molybdate is linked to the complex of modF + modC + modB + modA/YPTB0076 [modA] (relation type not given)
L-Cystine is linked to the complex of yecC + yecS + fliY (relation type not given)
Putrescine is linked to the complex of potG + potF + potH (relation type not given)
Maltose/Maltodextrin is linked to the complex of mtlK group (mtlK, malK, YPTB1916 [malK], YPTB3102 [malK], YPTB0504 [msmX], YPTB3446 [msmX]) + malG + malF + malE (relation type not given)
Betaine/Choline/L-Proline is linked to the complex of proV + proW + proX (relation type not given)
Betaine/Choline/L-Proline is linked to the complex of YPTB1238 [opuA] + YPTB1237 [opuBD]/YPTB1239 [opuBD] + YPTB1236 [opuC] (relation type not given)
Galactose oligosaccharide/Cyclomaltodextrin/Maltodextrin is linked to the complex of mtlK group + YPTB3099 [ganQ] + YPTB3100 [ganP] + YPTB3101 [cycB] (relation type not given)
L-Valine/L-Leucine/L-Isoleucine is linked to the complex of livF + livG + livM + livH + livK (relation type not given)
Melibiose/Raffinose/Isomaltotriose is linked to YPTB0504 [msmX]/YPTB3446 [msmX] (relation type not given)
Mannitol/D-Sorbitol is linked to mtlK group (relation type not given)
D-Methionine is linked to the complex of YPTB1349 [metN]/YPTB2973 [metN] + YPTB1350 [metI]/YPTB2974 [metI] + YPTB1348 [metQ]/YPTB2975 [metQ] (relation type not given)
Urea is linked to the complex of YPTB1186 [urtE]/YPTB1232 [urtE] + YPTB1231 [urtD] + YPTB1230 [urtC] + YPTB1229 [urtB] + YPTB1228 [urtA] (relation type not given)
Sucrose/Maltose/alpha,alpha-Trehalose is linked to YPTB0504 [msmX]/YPTB3446 [msmX] (relation type not given)
Pectate/D-Galacturonate is linked to the complex of YPTB2361 [togA] + YPTB2360 [togN] + YPTB2359 [togM] + YPTB2362 [togB] (relation type not given)
Oligopeptide is linked to the complex of oppF + oppD + oppC + oppB + oppA/mppA (relation type not given)
Dipeptide/Heme/5-Aminolevulinate is linked to the complex of dppF + dppD + dppC + dppB + dppA (relation type not given)
alpha,alpha-Trehalose/Maltose is linked to malK group (mtlK, malK, YPTB1916 [malK], YPTB3102 [malK]) (relation type not given)
Cellobiose is linked to YPTB0504 [msmX]/YPTB3446 [msmX] (relation type not given)
alpha-1,5-L-Arabinobiose/alpha-1,5-L-Arabinotriose/alpha-1,5-L-Arabinotetraose is linked to YPTB0504 [msmX]/YPTB3446 [msmX] (relation type not given)
Chitobiose is linked to YPTB0504 [msmX]/YPTB3446 [msmX] (relation type not given)
Phospholipid is linked to the complex of yrbF + yrbE + yrbC + yrbD + YPTB3515 [mlaB] (relation type not given)
D-Glucose/D-Mannose is linked to YPTB0504 [msmX]/YPTB3446 [msmX] (relation type not given)
L-Arabinose is linked to the complex of araG + araH + araF (relation type not given)
Methyl beta-D-galactoside is linked to the complex of mglA + mglC + mglB (relation type not given)
D-Xylose is linked to the complex of xylG + xylH + YPTB3890 [xylF] (relation type not given)
AI-2/D-Ribose/D-Xylose is linked to the complex of mglA/YPTB2536 [rbsA]/YPTB3807 [rbsA] + YPTB2535 [rbsC]/YPTB3229 [rbsC]/YPTB3806 [rbsC] + YPTB2537 [rbsB]/YPTB3231 [rbsB]/YPTB3805 [rbsB] (relation type not given)
D-Galactofuranose is linked to the complex of YPTB0127 [ytfQ] + YPTB0128 [ytfR] + YPTB0129 [ytfT]/YPTB0130 [ytfT] (relation type not given)
Erythritol is linked to the complex of YPTB0814 [eryE]/YPTB2206 [eryE] + YPTB0815 [eryF]/YPTB2205 [eryF] + YPTB0812 [eryG]/YPTB2204 [eryG] (relation type not given)
Xylitol is linked to the complex of YPTB3103 [xltA] + YPTB3104 [xltB] + YPTB3105 [xltC] (relation type not given)
sn-Glycerol 3-phosphate is linked to the complex of ugpC + ugpE + ugpA + ugpB (relation type not given)
myo-Inositol is linked to the complex of YPTB1075 [iatA] + YPTB1076 [iatP] + YPTB1074 [ibpA] (relation type not given)

## Genes
cysP (YPTB2735): ABC transporter, periplasmic thiosulfate-binding protein CysP [K02048]
sbp1 (YPTB0075): ABC type periplasmic sulfate-binding protein [K23163]
cysT (YPTB2734): ABC sulfate transporter, permease subunit CysT [K02046]
cysW (YPTB2733): ABC sulfate transporter, permease subunit CysW [K02047]
cysA (YPTB2732): ABC sulfate transporter, ATP-binding subunit CysA [K02045; EC 7.3.2.3]
tauA (YPTB3722): ABC transporter, periplasmic taurine-binding protein [K15551]
tauC (YPTB3720): ABC taurine transporter, permease subunit [K15552]
tauB (YPTB3721): ABC taurine transporter, ATP-binding subunit [K10831; EC 7.6.2.7]
ssuA (YPTB3605): ABC transporter, aliphatic sulfonates binding protein [K15553]
ssuC (YPTB3603): ABC aliphatic sulfonates transporter, permease subunit [K15554]
ssuB (YPTB3602): ABC aliphatic sulfonates transporter, ATP-binding subunit [K15555; EC 7.6.2.14]
YPTB0076: possible ABC transporter, periplasmic molybdate binding protein [K02020]
modA (YPTB1176): ABC transporter, periplasmic molybdate-binding protein ModA [K02020]
modB (YPTB1177): ABC molybdenum transporter, permease subunit ModB [K02018]
modC (YPTB1178): ABC molybdenum transporter, ATP-binding subunit ModC [K02017; EC 7.3.2.5]
modF (YPTB1173): ABC molybdenum transporter, ATP-binding subunit modF [K05776]
sfuA (YPTB2682): ABC transporter, periplasmic iron(III)-binding protein [K02012]
YPTB2772: putative ABC transporter, periplasmmic iron binding protein [K02012]
sfuB (YPTB2683): ABC iron(III) transporter, fused permease domains [K02011]
YPTB2771: putative ABC iron transporter, fused permease domains [K02011]
sfuC (YPTB2684): ABC iron(III) transporter, ATP-binding subunit [K02010; EC 7.2.2.7]
YPTB2770: probable ABC transporter, ATP-binding subunit [K02010; EC 7.2.2.7]
tbpA (YPTB0663): ABC transporter, periplasmic thiamine binding protein tbpA [K02064]
thiP (YPTB0662): ABC thiamine transporter, fused permease domains, thiP [K02063]
thiQ (YPTB0661): ABC thiamine transporter, ATP binding subunit thiQ [K02062; EC 7.6.2.15]
potF (YPTB1361): ABC type periplasmic putrescine/spermidine binding protein, potF [K11073]
potH (YPTB1363): ABC type putrescine/spermidine transporter, permease protein potH [K11075]
potG (YPTB1362): ABC type putrescine/spermidine transporter, ATP-binding protein potG [K11076; EC 7.6.2.16]
proX (YPTB2961): ABC transporter, periplasmic proline/glycine/betaine-binding protein proX [K02002]
proW (YPTB2960): ABC glycine/betaine/L-proline transporter, permease subunit proW [K02001]
proV (YPTB2959): ABC glycine/betaine/L-proline transporter, ATP-binding subunit proV [K02000; EC 7.6.2.9]
YPTB1236: ABC type periplasmic choline/glycine/betaine binding protein [K05845]
YPTB1237: ABC type choline/glycine/betaine transporter, permease subunit [K05846]
YPTB1239: ABC type choline/glycine/betaine transporter, permease subunit [K05846]
YPTB1238: ABC type choline/glycine/betaine transporter, ATP-binding subunit [K05847; EC 7.6.2.9]
malE (YPTB3645): ABC transporter, periplasmic maltose-binding protein malE [K10108]
malF (YPTB3646): ABC maltose/maltodextrin transporter, permease subunit malF [K10109]
malG (YPTB3647): ABC maltose transporter, permease subunit malG [K10110]
YPTB1916: ABC sugar transporter, ATP binding subunit [K10111; EC 7.5.2.-]
mtlK (YPTB2521): putative ABC type sugar transporter, ATP-binding subunit [K10111; EC 7.5.2.-]
YPTB3102: ABC sugar transporter, ATP-binding protein [K10111; EC 7.5.2.-]
malK (YPTB3643): ABC maltose/maltodextrin transporter, ATP-binding subunit malK [K10111; EC 7.5.2.-]
YPTB0504: putative sugar ABC transporter, ATP-binding protein [K10112; EC 7.5.2.-]
YPTB3446: ABC sugar transporter, ATP-binding subunit [K10112; EC 7.5.2.-]
YPTB3101: ABC type periplasmic sugar(maltose)-binding protein [K15770]
YPTB3100: ABC maltodextrin transporter, permease subunit [K15771]
YPTB3099: ABC maltodextrin transporter, permease subunit [K15772]
YPTB2362: putative ABC type periplasmic sugar-binding protein [K10192]
YPTB2359: putative ABC sugar transporter (permease) [K10193]
YPTB2360: putative sugar ABC transporter (permease) [K10194]
YPTB2361: putative sugar ABC transporter, ATPase subunit [K10195]
yrbC (YPTB3516): Conserved putative exported protein [K07323]
yrbD (YPTB3517): Conserved putative membrane protein [K02067]
yrbE (YPTB3518): ABC transporter, permease subunit, toluene tolerance protein [K02066]
YPTB3515: Putative anti-sigma [K07122]
yrbF (YPTB3519): ABC transporter, ATP-binding subunit, toluene tolerance protein [K02065]
YPTB2537: ABC transporter, periplasmic sugar (possibly sorbitol) binding protein [K10439]
YPTB3231: Putative sugar ABC transporter periplasmic binding protein [K10439]
YPTB3805: ABC transporter, periplasmic ribose binding protein [K10439]
YPTB2535: putative ABC sugar (sorbitol) transporter, permease subunit [K10440]
YPTB3229: ABC sugar transporter, permease subunit [K10440]
YPTB3806: ABC ribose transporter, permease subunit [K10440]
YPTB2536: putative ABC sugar (sorbitol) transporter, ATP-binding subunit [K10441; EC 7.5.2.7]
mglA (YPTB3230): ABC sugar transporter, fused ATP-binding domains [K10441; EC 7.5.2.7]
YPTB3807: ABC ribose transporter, fused ATP-binding domains [K10441; EC 7.5.2.7]
YPTB0007: ribose permease [K06726; EC 5.4.99.62]
araF (YPTB2174): ABC transporter, periplasmic L-arabinose-binding protein araF [K10537]
araH (YPTB2176): ABC L-arabinose transporter, permease subunit araH [K10538]
araG (YPTB2175): ABC L-arabinose transporter, fused ATP-binding domains, araG [K10539; EC 7.5.2.12]
YPTB0127: ABC transporter, periplasmic ribose/sugar binding protein [K23508]
YPTB0129: ABC ribose/sugar transporter, permease domain [K23509]
YPTB0130: ABC ribose/sugar transporter, permease domain [K23509]
YPTB0128: ABC ribose/sugar transporter, fused ATP-binding domains [K10820; EC 7.5.2.9]
mglB (YPTB1522): ABC transporter, perplasmic galactose-binding protein [K10540]
mglC (YPTB1524): ABC galactoside transporter, permease subunit mglC [K10541]
mglA (YPTB1523): ABC galactoside transporter, fused ATP-binding domains [K10542; EC 7.5.2.11]
YPTB3890: ABC transporter, periplasmic xylose binding protein [K10543]
xylH (YPTB3888): ABC xylose transporter, fused permease domains [K10544]
xylG (YPTB3889): ABC xylose transporter, fused ATP-binding domains [K10545; EC 7.5.2.10]
YPTB0812: ABC transporter, periplasmic sugar binding protein [K17202]
YPTB2204: putative ABC transporter, periplasmic ribose/sugar-binding protein [K17202]
YPTB0815: ABC sugar transporter, permease subunit [K17203]
YPTB2205: ABC sugar/ribose transporter, permease subunit [K17203]
YPTB0814: ABC sugar transporter, fused ATP-binding domains [K17204]
YPTB2206: putative ABC sugar/ribose transporter, fused ATP-binding domains [K17204]
YPTB3105: ABC transporter, periplasmic sugar-binding protein [K17205]
YPTB3104: ABC Sugar transporter, permease subunit [K17206]
YPTB3103: ABC Sugar transporter, fused ATP-binding domains [K17207]
YPTB1074: putative ABC type sugar-binding periplasmic protein [K17208]
YPTB1076: ABC type sugar transport system permease protein [K17209]
YPTB1075: ABC type sugar transporter with fused ATP-binding domains [K17210]
ugpB (YPTB0238): sn-glycerol-3-phosphate ABC type periplasmic binding protein [K05813]
ugpA (YPTB0239): sn-glycerol-3-phosphate ABC type transport system, permease protein [K05814]
ugpE (YPTB0240): sn-glycerol-3-phosphate ABC type transport system, permease protein [K05815]
ugpC (YPTB0241): sn-glycerol-3-phosphate ABC type transport system, ATP-binding protein [K05816; EC 7.6.2.10]
pstS (YPTB0919): ABC superfamily (peri_bind) high-affinity phosphate transporter [K02040]
pstS (YPTB3963): ABC transporter, periplasmic phosphate-binding protein pstS [K02040]
pstC (YPTB2801): putative ABC phosphate transporter, permease subunit [K02037]
pstC (YPTB3962): ABC phosphate transporter, permease subunit pstS [K02037]
pstA (YPTB2800): putative ABC phosphate transporter, permease subunit [K02038]
pstA (YPTB3961): ABC phosphate transporter, permease subunit pstA [K02038]
pstb (YPTB2799): putative ABC phosphate transporter, ATP-binding subunit [K02036; EC 7.3.2.1]
pstB (YPTB3960): ABC phosphate transporter, ATP-binding subunit pstB [K02036; EC 7.3.2.1]
phnD (YPTB1224): ABC periplasmic phosphonate binding protein, phnD [K02044]
phnE1 (YPTB1225): ABC transport permease subunit, phnE [K02042]
phnE2 (YPTB1226): ABC transport permease subunit, phnE [K02042]
phnC (YPTB1223): ABC transport ATP-binding subunit, phnC [K02041; EC 7.3.2.2]
hisM (YPTB2608): ABC histidine transporter, permease subunit HisM [K10015]
hisQ (YPTB2609): ABC histidine transporter, permease subunit HisQ [K10016]
hisP (YPTB2607): ABC histidine transporter, ATP-binding subunit HisP [K10017; EC 7.4.2.1]
hisJ (YPTB2610): ABC tranporter, periplasmic histidine-binding protein hisJ [K10014]
glnH (YPTB2548): ABC tranporter, periplasmic glutamine-binding protein glnH [K10036]
glnP (YPTB2549): ABC glutamine transporter, permease subunit glnP [K10037]
glnQ (YPTB2550): ABC glutamine transporter, ATP-binding subunit glnQ [K10038; EC 7.4.2.1]
artJ (YPTB1367): ABC transporter, periplasmic arginine binding protein artJ [K09996]
artI (YPTB1377): ABC transporter, periplasmic arginine-binding protein artI [K09997]
artM (YPTB1375): ABC arginine transporter, permease subunit artM [K09998]
artQ (YPTB1376): ABC arginine transporter, permease subunit artQ [K09999]
artP (YPTB1378): ABC arginine transporter, ATP-binding subunit artP [K10000; EC 7.4.2.1]
ybeJ (YPTB1108): ABC transporter, periplasmic glutamate/aspatate binding protein [K10001]
gltK (YPTB1106): ABC glutamate/aspartate transporter, permease subunit gltK [K10002]
gltJ (YPTB1107): ABC glutamate/aspartate transporter, permease subunit gltJ [K10003]
gltL (YPTB1105): ABC glutamate/aspartate transporter, ATP binding subunit gltL [K10004; EC 7.4.2.1]
fliY (YPTB1718): putative cystine-binding periplasmic protein [K02424]
yecS (YPTB1719): putative amino-acid ABC transporter (permease) [K10009]
yecC (YPTB1720): putative amino-acid ABC transporter (ATP-binding protein) [K10010; EC 7.4.2.1]
livK (YPTB0226): ABC type periplasmic branched-chain amino acid-binding protein [K01999]
livH (YPTB0227): ABC type branched-chain aa transport system, permease [K01997]
livM (YPTB0228): ABC type branched-chain aa transport system, permease [K01998]
livG (YPTB0229): ABC type branched-chain aa transport, ATP-binding protein [K01995]
livF (YPTB0230): ABC type branched-chain aa transport, ATP-binding protein [K01996]
YPTB1348: possible ABC type periplasmic substrate binding protein [K02073]
YPTB2975: possible ABC transporter, periplasmic solute binding protein [K02073]
YPTB1350: putative ABC transport permease subunit [K02072]
YPTB2974: ABC transporter, permease subunit [K02072]
YPTB1349: putative ABC transporter, ATP-binding subunit [K02071]
YPTB2973: ABC transporter, ATP-binding subunit [K02071]
YPTB1228: ABC type periplasmic branched chain aa binding protein [K11959]
YPTB1229: ABC type branched-chain amino acid transporter, permease protein [K11960]
YPTB1230: ABC type branched-chain amino acid transporter, permease protein [K11961]
YPTB1231: ABC branch chain aa transporter, ATP-binding subunit [K11962]
YPTB1186: putative ABC branched chain amino acid transporter, ATP binding subunit [K11963]
YPTB1232: ABC branched chain aa transporter, ATP-binding subunit [K11963]
oppA (YPTB2105): ABC transporter, periplasmic oligopeptide-binding protein oppA [K15580]
mppA (YPTB2258): putative ABC transporter, periplasmic murein peptide-binding protein [K15580]
oppB (YPTB2106): ABC oligopeptide transporter, permease subunit oppB [K15581]
oppC (YPTB2107): ABC oligopeptide transporter, permease subunit oppC [K15582]
oppD (YPTB2108): ABC oligopeptide transporter, ATP-binding subunit oppD [K15583]
oppF (YPTB2109): ABC oligopeptide transporter, ATP-binding subunit oppF [K10823]
dppA (YPTB3842): ABC transporter, periplasmic dipeptide binding protein [K12368]
dppB (YPTB3841): ABC dipeptide transporter, permease subunit [K12369]
dppC (YPTB3840): ABC dipeptide transporter, permease subunit [K12370]
dppD (YPTB3839): ABC dipeptide transporter, ATP-binding subunit [K12371]
dppF (YPTB3838): ABC dipeptide transporter, ATP-binding subunit [K12372]
sapA (YPTB2272): ABC transporter, periplasmic peptide binding protein sapA [K19226]
sapB (YPTB2273): ABC peptide transporter, permease subunit sapB [K19227]
sapC (YPTB2274): ABC peptide transporter, permease subunit sapC [K19228]
sapD (YPTB2275): ABC peptide transporter, ATP-binding subunit sapD [K19229]
sapF (YPTB2276): ABC peptide transporter, ATP-binding subunit sapF [K19230]
yejA (YPTB1307): putative ABC transporter, oligo-dipeptide/nickel binding protein [K13893]

## Compounds on the reference map, across all species
Orthophosphate; L-Glutamate; D-Glucose; Heme; Manganese; Glycine; Zinc cation; L-Alanine; L-Lysine; L-Aspartate; Glutathione; Sulfate; L-Arginine; L-Glutamine; L-Serine; Copper; L-Ornithine; L-Phenylalanine; Urea; Nitrite; Sucrose; sn-Glycerol 3-phosphate; D-Fructose; Oligopeptide; Dipeptide; Choline; Glycerol; Biotin; D-Ribose; L-Leucine; Putrescine; L-Histidine; myo-Inositol; N-Acetyl-D-glucosamine; L-Proline; L-Amino acid; D-Mannose; Cobalt ion; D-Xylose; L-Valine; Cellobiose; L-Threonine; Maltose; Adenosine; Lactose; Nitrate; Taurine; Riboflavin; L-Arabinose; HCO3-; Nickel; Inosine; Uridine; Spermidine; Thiosulfate; Deoxyguanosine; D-Galacturonate; Lipopolysaccharide; Thiamine; Xylitol; Guanosine; Mannitol; L-Isoleucine; 5-Aminolevulinate; Pectate; Cytidine; Carnitine; L-Cystine; Raffinose; Erythritol; Deoxyuridine; Deoxyadenosine; Betaine; D-Sorbitol; D-Methionine; Phospholipid; Deoxycytidine; Choline sulfate; Cyclomaltodextrin; alpha,alpha-Trehalose; Orthophosphoric monoester; Hydroxyproline; Inositol 1-phosphate; 4-Trimethylammoniobutanoate; 4-Amino-5-hydroxymethyl-2-methylpyrimidine; Sodium cation; Cyanate; D-Allose; Phthalate; Xylobiose; Bacitracin; Chitobiose; Nopaline; D-Rhamnose; Xanthosine; Lipoprotein; Maltotriose; Maltodextrin; Oleandomycin; Isomaltotriose; Digalacturonate; 2-Aminoethylphosphonate; Galactose oligosaccharide; Methyl beta-D-galactoside; (E)-4-(Trimethylammonio)but-2-enoate; Octopine; Ciprofloxacin; Melibiose; Deoxyinosine; Vitamin B12; Fe(III)hydroxamate; Fe(III)dicitrate; Fe-enterobactin; Molybdate; Norfloxacin; Capsular polysaccharide; Lipo-oligosaccharide; Teichoic acid; Hemine; Sparfloxacin; Moxifloxacin; Polymyxin B; Colistin sulfate; Fe2+; Fe3+; Alkanesulfonate; Coelichelin; AI-2; Mannopine; Nickel(2+); N-Formyl-4-amino-5-aminomethyl-2-methylpyrimidine; alpha-1,5-L-Arabinobiose; alpha-1,5-L-Arabinotriose; alpha-1,5-L-Arabinotetraose; Aldotetraouronic acid; Tungstate; D-Galactofuranose; S-Methyl-L-cysteine; Maltotetraose

The pathway described above: ABC transporters - Yersinia pseudotuberculosis IP 32953 (serotype I)
KEGG pathway yps02010
Class: Environmental Information Processing > Membrane transport

The ATP-binding cassette (ABC) transporters form one of the largest known protein families, and are widespread in bacteria, archaea, and eukaryotes. They couple ATP hydrolysis to active transport of a wide variety of substrates such as ions, sugars, lipids, sterols, peptides, proteins, and drugs. The structure of a prokaryotic ABC transporter usually consists of three components; typically two integral membrane proteins each having six transmembrane segments, two peripheral proteins that bind and hydrolyze ATP, and a periplasmic (or lipoprotein) substrate-binding protein. Many of the genes for the three components form operons as in fact observed in many bacterial and archaeal genomes. On the other hand, in a typical eukaryotic ABC transporter, the membrane spanning protein and the ATP-binding protein are fused, forming a multi-domain protein with the membrane-spanning domain (MSD) and the nucleotide-binding domain (NBD).
